Pathway: Starch and sucrose metabolism - Brucella abortus bv. 6 870
KEGG pathway babr00500
Organism: Brucella abortus bv. 6 870 (Prokaryotes > Bacteria > Alphaproteobacteria > Brucella)
Projected from a reference pathway through KEGG orthologs, so not all of it need apply to this organism.
Class: Metabolism > Carbohydrate metabolism

## Reactions
- D-Glucose 1-phosphate => UDP-glucose. UTP + D-Glucose 1-phosphate <=> Diphosphate + UDP-glucose (R00289, EC 2.7.7.9). Catalysed by UTP--glucose-1-phosphate uridylyltransferase: galU (DO74_2375).
- D-Glucose 1-phosphate <=> D-Glucose 6-phosphate (R08639, EC 5.4.2.2). Catalysed by phosphoglucomutase: pgm (DO74_1805).
- D-Glucose => D-Glucose 6-phosphate. ATP + D-Glucose <=> ADP + D-Glucose 6-phosphate (R00299, EC 2.7.1.2). Catalysed by glucokinase: glk (DO74_2601).
- D-Glucose 6-phosphate <=> D-Fructose 6-phosphate (R00771, EC 5.3.1.9). Catalysed by glucose-6-phosphate isomerase: DO74_1551.
- D-Fructose => D-Fructose 6-phosphate. ATP + D-Fructose <=> ADP + D-Fructose 6-phosphate (R00760, EC 2.7.1.4). Catalysed by fructokinase: DO74_1749.
